One subsystem of Vibrio_cholerae_O395_SEED_model (yw595/SEED), a genome-scale metabolic model of Vibrio cholerae O395: 6 reactions and 5 genes.

reaction | equation | compartment | EC | gene rule | PMID
(2S,3R)-3-Hydroxybutane-1,2,3-tricarboxylate hydro-lyase | Methylisocitrate <-> H2O + cis-2-Methylaconitate | cytosol | 4.2.1.99 | peg.979 | -
2-Hydroxybutane-1,2,3-tricarboxylate hydro-lyase | 2-Methylcitrate <-> H2O + cis-2-Methylaconitate | cytosol | 4.2.1.79 | peg.1689 | -
Propanoate:CoA ligase (AMP-forming) | PPi + Propionyladenylate -> ATP + H+ + Propionate | cytosol | 6.2.1.1 | peg.3182 | -
(2S,3R)-3-Hydroxybutane-1,2,3-tricarboxylate pyruvate-lyase | Methylisocitrate <-> Pyruvate + Succinate | cytosol | 4.1.3.30 | peg.1687 | -
Propinol adenylate:CoA ligase (AMP-forming) | CoA + Propionyladenylate -> AMP + Propionyl-CoA | cytosol | 6.2.1.1 | peg.3182 | -
2-Methylcitrate oxaloacetate-lyase | H2O + Oxaloacetate + Propionyl-CoA -> CoA + H+ + 2-Methylcitrate | cytosol | 4.1.3.31 | peg.1688 | -

Subsystem: Methylcitrate cycle